sucrose degradation IV (sucrose phosphorylase) in an organism or community that the file does not name
Subsystem of 382_genome (pavan-kumar-s/community_modelling), a genome-scale metabolic model of an organism or community that the file does not name. It holds 12 reactions and 5 genes.

1. ATP:D-fructose 6-phosphotransferase (rxn00547_c0), EC 2.7.1.4
   ATP + D-Fructose => H+ + ADP + D-fructose-6-phosphate  (cytosol)
   Genes: NODE_1_3699446_3700351 or NODE_1_2378048_2377167
   KEGG R00760; MetaNetX MNXR106668

2. D-glucose-6-phosphate aldose-ketose-isomerase (rxn00558_c0), EC 5.3.1.9
   D-glucose-6-phosphate <=> D-fructose-6-phosphate  (cytosol)
   Genes: NODE_1_2827653_2829296
   KEGG R00771; MetaNetX MNXR106678

3. beta-D-Glucose 6-phosphate ketol-isomerase (rxn02380_c0), EC 5.3.1.9
   beta-D-Glucose 6-phosphate <=> D-fructose-6-phosphate  (cytosol)
   Genes: NODE_1_2827653_2829296

4. alpha-D-Glucose 1-phosphate 1,6-phosphomutase (rxn00704_c0), EC 5.4.2.2, 2.7.5.1
   Glucose-1-phosphate <=> D-glucose-6-phosphate  (cytosol)
   Genes: NODE_1_3971848_3973485
   KEGG R08639; MetaNetX MNXR102548

5. alpha-D-Glucose 6-phosphate ketol-isomerase (rxn01977_c0), EC 5.3.1.9
   D-glucose-6-phosphate <=> beta-D-Glucose 6-phosphate  (cytosol)
   Genes: NODE_1_2827653_2829296

6. alpha-D-glucose 1,6-phosphomutase (rxn12204_c0), EC 5.4.2.2, 2.7.5.1
   Glucose-1-phosphate <=> beta-D-Glucose 6-phosphate  (cytosol)
   Genes: NODE_1_3971848_3973485

7. D-Ribose 1,5-phosphomutase (rxn00778_c0), EC 5.4.2.2, 2.7.5.1
   Ribose 1-phosphate <=> ribose-5-phosphate  (cytosol)
   Genes: NODE_1_3971848_3973485 or NODE_1_3262874_3264094
   MetaNetX MNXR106810

8. alpha-D-Hexose 1-phosphate 1,6-phosphomutase (rxn02379_c0), EC 5.4.2.2, 2.7.5.1
   alpha-D-Hexose 1-phosphate <=> alpha-D-Hexose 6-phosphate  (cytosol)
   Genes: NODE_1_3971848_3973485
   KEGG R03319; MetaNetX MNXR108091

9. ATP:D-fructose 6-phosphotransferase (rxn15081_c0), EC 2.7.1.4
   ATP + D-Fructose => H+ + ADP + 6-O-phosphonato-beta-D-fructofuranose  (cytosol)
   Genes: NODE_1_3699446_3700351 or NODE_1_2378048_2377167

10. alpha-D-Glucose 6-phosphate ketol-isomerase (rxn15364_c0), EC 5.3.1.9
   6-O-phosphonato-alpha-D-glucopyranose <=> 6-O-phosphonato-beta-D-fructofuranose  (cytosol)
   Genes: NODE_1_2827653_2829296

11. D-Ribose 1,5-phosphomutase (rxn15115_c0), EC 5.4.2.2, 2.7.5.1
   Ribose 1-phosphate <=> alpha-D-Ribose 5-phosphate  (cytosol)
   Genes: NODE_1_3971848_3973485 or NODE_1_3262874_3264094

12. ATP:D-fructose 6-phosphotransferase (rxn15435_c0), EC 2.7.1.4
   ATP + FRUCTOSE => H+ + ADP + 6-O-phosphonato-beta-D-fructofuranose  (cytosol)
   Genes: NODE_1_3699446_3700351 or NODE_1_2378048_2377167